A KEGG organism pathway
Organism: Paenibacillus lycopersici (Prokaryotes > Bacteria > Bacilli > Paenibacillus) (part 3 of 3)
Genes are placed on KEGG's reference pathway by orthology. The organism may not use every step.

[Further reactions]
CDP-diacylglycerol <=> Phosphatidylserine. CDP-diacylglycerol + L-Serine <=> CMP + Phosphatidylserine (R01800, EC 2.7.8.8). Catalysed by CDP-diacylglycerol---serine O-phosphatidyltransferase: pssA (GXP70_27820).
Phosphatidylserine <=> Phosphatidylethanolamine. Phosphatidylserine <=> Phosphatidylethanolamine + CO2 (R02055, EC 4.1.1.65). Catalysed by phosphatidylserine decarboxylase: psd (GXP70_23330).
Phosphatidate <=> CDP-diacylglycerol. CTP + Phosphatidate <=> Diphosphate + CDP-diacylglycerol (R01799, EC 2.7.7.41). Catalysed by phosphatidate cytidylyltransferase: GXP70_12760.
Phosphatidate <=> 1-Acyl-sn-glycerol 3-phosphate. Phosphatidate + CoA <=> 1-Acyl-sn-glycerol 3-phosphate + Acyl-CoA (R02241, EC 2.3.1.51). Catalysed by 1-acyl-sn-glycerol-3-phosphate acyltransferase: GXP70_11605.
1,2-Diacyl-sn-glycerol <=> Phosphatidate. ATP + 1,2-Diacyl-sn-glycerol <=> ADP + Phosphatidate (R02240, EC 2.7.1.107). Catalysed by diacylglycerol kinase (ATP): GXP70_04680.
ADP <=> ATP. ATP + NDP <=> ADP + Nucleoside triphosphate (R00331, EC 2.7.4.6). Catalysed by nucleoside-diphosphate kinase: ndk (GXP70_11730), ndk (GXP70_24300).
L-Ornithine <=> L-Glutamate 5-semialdehyde. L-Ornithine + 2-Oxoglutarate <=> L-Glutamate 5-semialdehyde + L-Glutamate (R00667, EC 2.6.1.13). Catalysed by ornithine--oxo-acid transaminase: GXP70_17365.
L-Glutamate 5-semialdehyde <=> L-Glutamyl 5-phosphate. L-Glutamate 5-semialdehyde + Orthophosphate + NADP+ <=> L-Glutamyl 5-phosphate + NADPH + H+ (R03313, EC 1.2.1.41). Catalysed by glutamate-5-semialdehyde dehydrogenase: GXP70_18710.
N-Acetyl-L-glutamate 5-semialdehyde <=> N-Acetyl-L-glutamate 5-phosphate. N-Acetyl-L-glutamate 5-semialdehyde + Orthophosphate + NADP+ <=> N-Acetyl-L-glutamate 5-phosphate + NADPH + H+ (R03443, EC 1.2.1.38). Catalysed by N-acetyl-gamma-glutamyl-phosphate reductase: argC (GXP70_21040), GXP70_27995.
S-Adenosylmethioninamine + Putrescine <=> Spermidine. S-Adenosylmethioninamine + Putrescine <=> 5'-Methylthioadenosine + Spermidine (R01920, EC 2.5.1.16). Catalysed by spermidine synthase: speE (GXP70_01970), GXP70_14340.
sn-Glycerol 3-phosphate <=> Glycerone phosphate. sn-Glycerol 3-phosphate + NAD+ <=> Glycerone phosphate + NADH + H+ (R00842, EC 1.1.1.94). Catalysed by glycerol-3-phosphate dehydrogenase (NAD(P)+): GXP70_11640.
sn-Glycerol 3-phosphate <=> Glycerone phosphate. sn-Glycerol 3-phosphate + NADP+ <=> Glycerone phosphate + NADPH + H+ (R00844, EC 1.1.1.94). Catalysed by glycerol-3-phosphate dehydrogenase (NAD(P)+): GXP70_11640.
sn-Glycerol 3-phosphate <=> Glycerone phosphate. sn-Glycerol 3-phosphate + FAD <=> Glycerone phosphate + FADH2 (R00848, EC 1.1.5.3). Catalysed by glycerol-3-phosphate dehydrogenase: GXP70_21720, GXP70_25925.
sn-Glycerol 3-phosphate <=> 1-Acyl-sn-glycerol 3-phosphate. Acyl phosphate + sn-Glycerol 3-phosphate <=> 1-Acyl-sn-glycerol 3-phosphate + Orthophosphate (R12241, EC 2.3.1.275). Catalysed by acyl phosphate:glycerol-3-phosphate acyltransferase: GXP70_02645, plsY (GXP70_11635).
D-Ribulose 5-phosphate <=> D-Xylulose 5-phosphate (R01529, EC 5.1.3.1). Catalysed by ribulose-phosphate 3-epimerase: rpe (GXP70_06925), GXP70_18785.
2-Polyprenyl-6-methoxy-1,4-benzoquinone <=> 2-Polyprenyl-3-methyl-6-methoxy-1,4-benzoquinone. 2-Polyprenyl-6-methoxy-1,4-benzoquinone + S-Adenosyl-L-methionine <=> 2-Polyprenyl-3-methyl-6-methoxy-1,4-benzoquinone + S-Adenosyl-L-homocysteine (R08774). Catalysed by demethylmenaquinone methyltransferase / 2-methoxy-6-polyprenyl-1,4-benzoquinol methylase: GXP70_11705.
D-Fructose 6-phosphate <=> D-Fructose 1,6-bisphosphate. ATP + D-Fructose 6-phosphate <=> ADP + D-Fructose 1,6-bisphosphate (R00756, EC 2.7.1.11). Catalysed by 6-phosphofructokinase 1: pfkA (GXP70_09535).
D-Fructose 1,6-bisphosphate <=> Glycerone phosphate + D-Glyceraldehyde 3-phosphate (R01068, EC 4.1.2.13). Catalysed by fructose-bisphosphate aldolase, class I: GXP70_15060; fructose-bisphosphate aldolase, class II: GXP70_01930, GXP70_14985.
D-Glyceraldehyde 3-phosphate <=> Glycerone phosphate (R01015, EC 5.3.1.1). Catalysed by triosephosphate isomerase (TIM): GXP70_02270.
D-Glyceraldehyde 3-phosphate <=> 3-Phospho-D-glyceroyl phosphate. D-Glyceraldehyde 3-phosphate + Orthophosphate + NAD+ <=> 3-Phospho-D-glyceroyl phosphate + NADH + H+ (R01061, EC 1.2.1.12). Catalysed by glyceraldehyde 3-phosphate dehydrogenase (phosphorylating): gap (GXP70_02260), GXP70_27120.
D-Glyceraldehyde 3-phosphate + D-Fructose 6-phosphate <=> D-Erythrose 4-phosphate + D-Xylulose 5-phosphate. D-Fructose 6-phosphate + D-Glyceraldehyde 3-phosphate <=> D-Erythrose 4-phosphate + D-Xylulose 5-phosphate (R01067, EC 2.2.1.1). Catalysed by transketolase: tkt (GXP70_21065), tkt (GXP70_24190).
D-Glyceraldehyde 3-phosphate + Sedoheptulose 7-phosphate <=> D-Xylulose 5-phosphate + D-Ribose 5-phosphate. Sedoheptulose 7-phosphate + D-Glyceraldehyde 3-phosphate <=> D-Ribose 5-phosphate + D-Xylulose 5-phosphate (R01641, EC 2.2.1.1). Catalysed by transketolase: tkt.
D-Ribose 5-phosphate <=> 5-Phospho-alpha-D-ribose 1-diphosphate. ATP + D-Ribose 5-phosphate <=> AMP + 5-Phospho-alpha-D-ribose 1-diphosphate (R01049, EC 2.7.6.1). Catalysed by ribose-phosphate pyrophosphokinase: GXP70_02195, GXP70_16225.
D-Ribose 5-phosphate <=> D-Ribulose 5-phosphate (R01056, EC 5.3.1.6). Catalysed by ribose 5-phosphate isomerase A: rpiA (GXP70_09755); ribose 5-phosphate isomerase B: rpiB (GXP70_28525).
D-Glyceraldehyde 3-phosphate + Sedoheptulose 7-phosphate <=> D-Erythrose 4-phosphate + D-Fructose 6-phosphate. Sedoheptulose 7-phosphate + D-Glyceraldehyde 3-phosphate <=> D-Erythrose 4-phosphate + D-Fructose 6-phosphate (R08575, EC 2.2.1.2). Catalysed by transaldolase: fsa (GXP70_21060).
L-2-Aminoadipate <=> 2-Oxoadipate. L-2-Aminoadipate + 2-Oxoglutarate <=> 2-Oxoadipate + L-Glutamate (R01939, EC 2.6.1.39). Catalysed by 2-aminoadipate transaminase: GXP70_09085.
2-Oxoadipate <=> Glutaryl-CoA. 2-Oxoadipate + CoA + NAD+ <=> Glutaryl-CoA + CO2 + NADH + H+ (R01933, EC 1.2.1.-). Catalysed by dihydrolipoyl dehydrogenase: lpdA; 2-oxoglutarate dehydrogenase E2 component (dihydrolipoamide succinyltransferase): odhB.
Deacetylcephalosporin C <=> Cephalosporin C. Cephalosporin C + H2O <=> Deacetylcephalosporin C + Acetate (R03062, EC 3.1.1.41). Catalysed by cephalosporin-C deacetylase: GXP70_01870, GXP70_08555.
Indole <=> L-Tryptophan. L-Serine + Indole <=> L-Tryptophan + H2O (R00674, EC 4.2.1.20). Catalysed by tryptophan synthase alpha chain: GXP70_11780; tryptophan synthase beta chain: trpB.
S-Adenosyl-L-methionine <=> S-Adenosylmethioninamine. S-Adenosyl-L-methionine + H+ <=> S-Adenosylmethioninamine + CO2 (R00178, EC 4.1.1.50). Catalysed by S-adenosylmethionine decarboxylase: speD (GXP70_18460), GXP70_20315.
meso-2,6-Diaminoheptanedioate <=> L-2-Amino-6-oxoheptanedioate. meso-2,6-Diaminoheptanedioate + NADP+ + H2O <=> L-2-Amino-6-oxoheptanedioate + Ammonia + NADPH + H+ (R02755, EC 1.4.1.16). Catalysed by diaminopimelate dehydrogenase: GXP70_01510.
L-Arginine <=> Urea + L-Ornithine. L-Arginine + H2O <=> L-Ornithine + Urea (R00551, EC 3.5.3.1). Catalysed by arginase: rocF (GXP70_17360), rocF (GXP70_17370).
L-Arginine <=> Agmatine. L-Arginine <=> Agmatine + CO2 (R00566, EC 4.1.1.19). Catalysed by arginine decarboxylase: GXP70_10985.
Agmatine <=> Putrescine. Agmatine + H2O <=> Putrescine + Urea (R01157, EC 3.5.3.11). Catalysed by agmatinase: speB (GXP70_01975).
Prephenate <=> 3-(4-Hydroxyphenyl)pyruvate. Prephenate + NAD+ <=> 3-(4-Hydroxyphenyl)pyruvate + CO2 + NADH + H+ (R01728, EC 1.3.1.12). Catalysed by prephenate dehydrogenase: GXP70_11790.
Isocitrate <=> Oxalosuccinate. Isocitrate + NADP+ <=> Oxalosuccinate + NADPH + H+ (R01899, EC 1.1.1.42). Catalysed by isocitrate dehydrogenase: icd (GXP70_09385).
Oxalosuccinate <=> 2-Oxoglutarate. Oxalosuccinate <=> 2-Oxoglutarate + CO2 (R00268, EC 1.1.1.42). Catalysed by isocitrate dehydrogenase: icd.
(S)-Malate <=> Oxaloacetate. (S)-Malate + Quinone <=> Oxaloacetate + Hydroquinone (R00361, EC 1.1.5.4). Catalysed by malate dehydrogenase (quinone): GXP70_01555.
(S)-Malate <=> Fumarate. (S)-Malate <=> Fumarate + H2O (R01082, EC 4.2.1.2). Catalysed by fumarate hydratase, class I: GXP70_22640; fumarate hydratase, class II: fumC (GXP70_23735).
D-Glucose 1-phosphate <=> alpha-D-Glucose 6-phosphate (R00959, EC 5.4.2.2). Catalysed by phosphoglucomutase: GXP70_28295.
alpha-D-Glucose 6-phosphate <=> beta-D-Glucose 6-phosphate (R02739, EC 5.3.1.9). Catalysed by glucose-6-phosphate isomerase: GXP70_24175.
beta-D-Glucose 6-phosphate <=> D-Glucono-1,5-lactone 6-phosphate. beta-D-Glucose 6-phosphate + NADP+ <=> D-Glucono-1,5-lactone 6-phosphate + NADPH + H+ (R02736, EC 1.1.1.363, 1.1.1.49). Catalysed by glucose-6-phosphate 1-dehydrogenase: GXP70_21070, GXP70_24780.
D-Glucono-1,5-lactone 6-phosphate <=> 6-Phospho-D-gluconate. D-Glucono-1,5-lactone 6-phosphate + H2O <=> 6-Phospho-D-gluconate (R02035, EC 3.1.1.31). Catalysed by 6-phosphogluconolactonase: GXP70_01010, GXP70_20980.
6-Phospho-D-gluconate <=> D-Ribulose 5-phosphate. 6-Phospho-D-gluconate + NADP+ <=> D-Ribulose 5-phosphate + CO2 + NADPH + H+ (R01528, EC 1.1.1.44). Catalysed by 6-phosphogluconate dehydrogenase: gndA (GXP70_19130), gndA (GXP70_21055).
6-Phospho-D-gluconate <=> D-Ribulose 5-phosphate. 6-Phospho-D-gluconate + NAD+ <=> D-Ribulose 5-phosphate + CO2 + NADH + H+ (R10221, EC 1.1.1.343). Catalysed by 6-phosphogluconate dehydrogenase: gndA.
beta-D-Glucose 6-phosphate <=> D-Glucono-1,5-lactone 6-phosphate. beta-D-Glucose 6-phosphate + NAD+ <=> D-Glucono-1,5-lactone 6-phosphate + NADH + H+ (R10907, EC 1.1.1.363). Catalysed by glucose-6-phosphate 1-dehydrogenase: GXP70_21070, GXP70_24780.
alpha-D-Glucose 6-phosphate <=> beta-D-Fructose 6-phosphate (R02740, EC 5.3.1.9). Catalysed by glucose-6-phosphate isomerase: GXP70_24175.
alpha-D-Glucose 6-phosphate <=> D-Fructose 6-phosphate (R13199, EC 5.3.1.9). Catalysed by glucose-6-phosphate isomerase: GXP70_24175.
D-Glucose 1-phosphate <=> D-Glucose 6-phosphate (R08639, EC 5.4.2.2). Catalysed by phosphoglucomutase: GXP70_28295.
D-Glucose 6-phosphate <=> D-Glucose. ATP + D-Glucose <=> ADP + D-Glucose 6-phosphate (R00299, EC 2.7.1.2). Catalysed by glucokinase: GXP70_02210, GXP70_06650, GXP70_07370, GXP70_14960, GXP70_15880, GXP70_16640, GXP70_22715, GXP70_28745.
D-Gluconic acid <=> 6-Phospho-D-gluconate. ATP + D-Gluconic acid <=> ADP + 6-Phospho-D-gluconate (R01737, EC 2.7.1.12). Catalysed by gluconokinase: gntK (GXP70_23805).
D-Glucose 6-phosphate <=> D-Fructose 6-phosphate (R00771, EC 5.3.1.9). Catalysed by glucose-6-phosphate isomerase: GXP70_24175.
1D-myo-Inositol 3-phosphate <=> myo-Inositol. 1D-myo-Inositol 3-phosphate + H2O <=> myo-Inositol + Orthophosphate (R01187, EC 3.1.3.25). Catalysed by myo-inositol-1(or 4)-monophosphatase: GXP70_04430, GXP70_17065.
myo-Inositol <=> 2,4,6/3,5-Pentahydroxycyclohexanone. myo-Inositol + NAD+ <=> 2,4,6/3,5-Pentahydroxycyclohexanone + NADH + H+ (R01183, EC 1.1.1.18). Catalysed by myo-inositol 2-dehydrogenase / D-chiro-inositol 1-dehydrogenase: GXP70_14805, GXP70_16660, GXP70_22235, iolG (GXP70_22400).
Starch <=> Maltose + Dextrin. Starch <=> Dextrin + Maltose (R02112, EC 3.2.1.1, 3.2.1.133). Catalysed by alpha-amylase: GXP70_28680; cyclomaltodextrinase / maltogenic alpha-amylase / neopullulanase: GXP70_05375, GXP70_28670.
Maltodextrin <=> Maltose. Maltodextrin + H2O <=> Maltose (R11262, EC 3.2.1.1, 3.2.1.133). Catalysed by alpha-amylase: GXP70_28680; cyclomaltodextrinase / maltogenic alpha-amylase / neopullulanase: GXP70_05375, GXP70_28670.
L-Homoserine <=> O-Succinyl-L-homoserine. Succinyl-CoA + L-Homoserine <=> CoA + O-Succinyl-L-homoserine (R01777, EC 2.3.1.46). Catalysed by homoserine O-succinyltransferase/O-acetyltransferase: metA (GXP70_08960).
O-Succinyl-L-homoserine <=> Succinate + L-Cystathionine. O-Succinyl-L-homoserine + L-Cysteine <=> L-Cystathionine + Succinate (R03260, EC 2.5.1.48). Catalysed by cystathionine gamma-synthase: GXP70_08965.
Succinate <=> Succinyl-CoA. ATP + Succinate + CoA <=> ADP + Orthophosphate + Succinyl-CoA (R00405, EC 6.2.1.5). Catalysed by succinyl-CoA synthetase alpha subunit: sucD (GXP70_12515); succinyl-CoA synthetase beta subunit: sucC (GXP70_12510).
Succinate <=> Fumarate. Quinone + Succinate <=> Hydroquinone + Fumarate (R02164, EC 1.3.5.1). Catalysed by succinate dehydrogenase flavoprotein subunit: sdhA (GXP70_08900); succinate dehydrogenase iron-sulfur subunit: sdhB (GXP70_08905); succinate dehydrogenase cytochrome b subunit: GXP70_08895.
L-Threonine <=> 2-Oxobutanoate. L-Threonine <=> 2-Oxobutanoate + Ammonia (R00996, EC 4.3.1.19). Catalysed by threonine dehydratase: ilvA.
Fe-coproporphyrin III <=> Coproporphyrin III. Fe-coproporphyrin III + 2 H+ <=> Coproporphyrin III + Fe2+ (R11329, EC 4.99.1.9). Catalysed by protoporphyrin/coproporphyrin ferrochelatase: GXP70_20435.
Aminofructose 6-phosphate <=> Iminoerythrose 4-phosphate. Aminofructose 6-phosphate + D-Ribose 5-phosphate <=> Iminoerythrose 4-phosphate + Sedoheptulose 7-phosphate (R06590, EC 2.2.1.1). Catalysed by transketolase: tkt.
AMP <=> ADP. ATP + AMP <=> 2 ADP (R00127, EC 2.7.4.3). Catalysed by adenylate kinase: GXP70_27575.
IMP <=> 1-(5'-Phosphoribosyl)-5-formamido-4-imidazolecarboxamide. IMP + H2O <=> 1-(5'-Phosphoribosyl)-5-formamido-4-imidazolecarboxamide (R01127, EC 3.5.4.10). Catalysed by phosphoribosylaminoimidazolecarboxamide formyltransferase / IMP cyclohydrolase: GXP70_04600; IMP cyclohydrolase: GXP70_04605.
IMP <=> Xanthosine 5'-phosphate. IMP + NAD+ + H2O <=> Xanthosine 5'-phosphate + NADH + H+ (R01130, EC 1.1.1.205). Catalysed by IMP dehydrogenase: guaB (GXP70_01215), GXP70_24110.
Xanthosine 5'-phosphate <=> Xanthine. Xanthosine 5'-phosphate + Diphosphate <=> Xanthine + 5-Phospho-alpha-D-ribose 1-diphosphate (R02142, EC 2.4.2.22, 2.4.2.8). Catalysed by hypoxanthine phosphoribosyltransferase: hpt (GXP70_01090); xanthine phosphoribosyltransferase: GXP70_19630.
Xanthosine 5'-phosphate <=> Xanthosine. Xanthosine 5'-phosphate + H2O <=> Xanthosine + Orthophosphate (R02719, EC 3.1.3.5). Catalysed by 2',3'-cyclic-nucleotide 2'-phosphodiesterase / 3'-nucleotidase / 5'-nucleotidase: GXP70_08820.
Xanthosine <=> Xanthine. Xanthosine + Orthophosphate <=> Xanthine + alpha-D-Ribose 1-phosphate (R02297, EC 2.4.2.1). Catalysed by purine-nucleoside phosphorylase: GXP70_11385; purine-nucleoside phosphorylase: deoD (GXP70_16765); purine/pyrimidine-nucleoside phosphorylase: GXP70_24185.
Sulfate <=> Adenylyl sulfate. ATP + Sulfate <=> Diphosphate + Adenylyl sulfate (R00529, EC 2.7.7.4). Catalysed by sulfate adenylyltransferase: sat (GXP70_27510).
L-Asparagine <=> L-Aspartate. ATP + L-Aspartate + L-Glutamine + H2O <=> AMP + Diphosphate + L-Asparagine + L-Glutamate (R00578, EC 6.3.5.4). Catalysed by asparagine synthase (glutamine-hydrolysing): GXP70_08140, GXP70_08180, asnB (GXP70_20405).
Ethanol <=> Acetaldehyde. Ethanol + NADP+ <=> Acetaldehyde + NADPH + H+ (R00746, EC 1.1.1.2). Catalysed by alcohol dehydrogenase (NADP+): GXP70_19590.
Ethanol <=> Acetaldehyde. Ethanol + NAD+ <=> Acetaldehyde + NADH + H+ (R00754, EC 1.1.1.1). Catalysed by alcohol dehydrogenase: GXP70_14115.
5-Phosphoribosylamine <=> 5-Phospho-alpha-D-ribose 1-diphosphate. 5-Phosphoribosylamine + Diphosphate + L-Glutamate <=> L-Glutamine + 5-Phospho-alpha-D-ribose 1-diphosphate + H2O (R01072, EC 2.4.2.14). Catalysed by amidophosphoribosyltransferase: GXP70_04585.
L-Leucine <=> 4-Methyl-2-oxopentanoate. L-Leucine + H2O + NAD+ <=> 4-Methyl-2-oxopentanoate + Ammonia + NADH + H+ (R01088, EC 1.4.1.9). Catalysed by leucine dehydrogenase: GXP70_22695.
L-Leucine <=> 4-Methyl-2-oxopentanoate. L-Leucine + 2-Oxoglutarate <=> 4-Methyl-2-oxopentanoate + L-Glutamate (R01090, EC 2.6.1.42). Catalysed by branched-chain amino acid aminotransferase: GXP70_13560.
Butanoyl-CoA <=> Crotonoyl-CoA. Butanoyl-CoA + NAD+ <=> Crotonoyl-CoA + NADH + H+ (R01171, EC 1.3.1.44). Catalysed by enoyl-[acyl-carrier protein] reductase / trans-2-enoyl-CoA reductase (NAD+): GXP70_21780.
Butanoyl-CoA <=> Crotonoyl-CoA. Butanoyl-CoA + FAD <=> FADH2 + Crotonoyl-CoA (R01175, EC 1.3.8.1). Catalysed by butyryl-CoA dehydrogenase: GXP70_05740.
alpha-D-Glucose <=> beta-D-Glucose (R01602, EC 5.1.3.3). Catalysed by aldose 1-epimerase: GXP70_21810.
beta-D-Glucose <=> beta-D-Glucose 6-phosphate. ATP + beta-D-Glucose <=> ADP + beta-D-Glucose 6-phosphate (R01600, EC 2.7.1.2). Catalysed by glucokinase: GXP70_02210, GXP70_06650, GXP70_07370, GXP70_14960, GXP70_15880, GXP70_16640, GXP70_22715, GXP70_28745.
Apo-[acyl-carrier protein] <=> Acyl-carrier protein. CoA + Apo-[acyl-carrier protein] <=> Adenosine 3',5'-bisphosphate + Acyl-carrier protein (R01625, EC 2.7.8.7). Catalysed by holo-[acyl-carrier protein] synthase: acpS (GXP70_07260), acpS (GXP70_19510).
alpha-D-Glucose <=> alpha-D-Glucose 6-phosphate. ATP + alpha-D-Glucose <=> ADP + alpha-D-Glucose 6-phosphate (R01786, EC 2.7.1.2). Catalysed by glucokinase: GXP70_02210, GXP70_06650, GXP70_07370, GXP70_14960, GXP70_15880, GXP70_16640, GXP70_22715, GXP70_28745.
N-Acetylornithine <=> N-Acetyl-L-glutamate 5-semialdehyde. N-Acetylornithine + 2-Oxoglutarate <=> N-Acetyl-L-glutamate 5-semialdehyde + L-Glutamate (R02283, EC 2.6.1.11). Catalysed by acetylornithine/N-succinyldiaminopimelate aminotransferase: GXP70_27980.
Prunasin <=> Mandelonitrile. Prunasin + H2O <=> Mandelonitrile + D-Glucose (R02558, EC 3.2.1.21). Catalysed by beta-glucosidase: GXP70_22290, GXP70_28735.
Prunasin <=> Amygdalin. Prunasin + D-Glucose <=> Amygdalin + H2O (R02985, EC 3.2.1.21). Catalysed by beta-glucosidase: GXP70_22290, GXP70_28735.
(S)-2-Methylbutanoyl-CoA <=> 2-Methylbut-2-enoyl-CoA. (S)-2-Methylbutanoyl-CoA + Acceptor <=> 2-Methylbut-2-enoyl-CoA + Reduced acceptor (R03172, EC 1.3.8.1). Catalysed by butyryl-CoA dehydrogenase: GXP70_05740.
Links (S)-2-Methylbutanoyl-CoA and CoA. (S)-2-Methylbutanoyl-CoA + Enzyme N6-(dihydrolipoyl)lysine <=> CoA + [Dihydrolipoyllysine-residue (2-methylpropanoyl)transferase] S-(2-methylbutanoyl)dihydrolipoyllysine (R03174, EC 2.3.1.168). Catalysed by 2-oxoisovalerate dehydrogenase E2 component (dihydrolipoyl transacylase): GXP70_11315.
5-Phosphoribosylamine <=> 5'-Phosphoribosylglycinamide. ATP + 5-Phosphoribosylamine + Glycine <=> ADP + Orthophosphate + 5'-Phosphoribosylglycinamide (R04144, EC 6.3.4.13). Catalysed by phosphoribosylamine---glycine ligase: purD (GXP70_04610).
5'-Phosphoribosylglycinamide <=> 5'-Phosphoribosyl-N-formylglycinamide. 10-Formyltetrahydrofolate + 5'-Phosphoribosylglycinamide <=> Tetrahydrofolate + 5'-Phosphoribosyl-N-formylglycinamide (R04325, EC 2.1.2.2). Catalysed by phosphoribosylglycinamide formyltransferase 1: GXP70_04595.
5'-Phosphoribosyl-N-formylglycinamide <=> 2-(Formamido)-N1-(5'-phosphoribosyl)acetamidine. ATP + 5'-Phosphoribosyl-N-formylglycinamide + L-Glutamine + H2O <=> ADP + Orthophosphate + 2-(Formamido)-N1-(5'-phosphoribosyl)acetamidine + L-Glutamate (R04463, EC 6.3.5.3). Catalysed by phosphoribosylformylglycinamidine synthase subunit PurS: purS (GXP70_04570); phosphoribosylformylglycinamidine synthase subunit PurQ / glutaminase: purQ; phosphoribosylformylglycinamidine synthase subunit PurL: purL (GXP70_04580).
2-(Formamido)-N1-(5'-phosphoribosyl)acetamidine <=> Aminoimidazole ribotide. ATP + 2-(Formamido)-N1-(5'-phosphoribosyl)acetamidine <=> ADP + Orthophosphate + Aminoimidazole ribotide (R04208, EC 6.3.3.1). Catalysed by phosphoribosylformylglycinamidine cyclo-ligase: GXP70_04590, GXP70_21585.
Aminoimidazole ribotide <=> 5-Carboxyamino-1-(5-phospho-D-ribosyl)imidazole. ATP + Aminoimidazole ribotide + HCO3- <=> ADP + Orthophosphate + 5-Carboxyamino-1-(5-phospho-D-ribosyl)imidazole (R07404, EC 6.3.4.18). Catalysed by 5-(carboxyamino)imidazole ribonucleotide synthase: purK (GXP70_04555).
5-Carboxyamino-1-(5-phospho-D-ribosyl)imidazole <=> 1-(5-Phospho-D-ribosyl)-5-amino-4-imidazolecarboxylate (R07405, EC 5.4.99.18). Catalysed by 5-(carboxyamino)imidazole ribonucleotide mutase: purE (GXP70_04550).
1-(5-Phospho-D-ribosyl)-5-amino-4-imidazolecarboxylate <=> 1-(5'-Phosphoribosyl)-5-amino-4-(N-succinocarboxamide)-imidazole. ATP + 1-(5-Phospho-D-ribosyl)-5-amino-4-imidazolecarboxylate + L-Aspartate <=> ADP + Orthophosphate + 1-(5'-Phosphoribosyl)-5-amino-4-(N-succinocarboxamide)-imidazole (R04591, EC 6.3.2.6). Catalysed by phosphoribosylaminoimidazole-succinocarboxamide synthase: GXP70_04565, GXP70_15510.
1-(5'-Phosphoribosyl)-5-amino-4-(N-succinocarboxamide)-imidazole <=> 1-(5'-Phosphoribosyl)-5-amino-4-imidazolecarboxamide. 1-(5'-Phosphoribosyl)-5-amino-4-(N-succinocarboxamide)-imidazole <=> Fumarate + 1-(5'-Phosphoribosyl)-5-amino-4-imidazolecarboxamide (R04559, EC 4.3.2.2). Catalysed by adenylosuccinate lyase: purB (GXP70_04560).
1-(5'-Phosphoribosyl)-5-amino-4-imidazolecarboxamide <=> 1-(5'-Phosphoribosyl)-5-formamido-4-imidazolecarboxamide. 10-Formyltetrahydrofolate + 1-(5'-Phosphoribosyl)-5-amino-4-imidazolecarboxamide <=> Tetrahydrofolate + 1-(5'-Phosphoribosyl)-5-formamido-4-imidazolecarboxamide (R04560, EC 2.1.2.3). Catalysed by phosphoribosylaminoimidazolecarboxamide formyltransferase / IMP cyclohydrolase: GXP70_04600.
5'-Phosphoribosylglycinamide <=> 5'-Phosphoribosyl-N-formylglycinamide. Formate + ATP + 5'-Phosphoribosylglycinamide <=> ADP + Orthophosphate + 5'-Phosphoribosyl-N-formylglycinamide (R06974, EC 6.3.1.21). Catalysed by phosphoribosylglycinamide formyltransferase 2: purT (GXP70_18625).
2-Octaprenyl-6-methoxy-1,4-benzoquinone <=> 2-Octaprenyl-3-methyl-6-methoxy-1,4-benzoquinone. 2-Octaprenyl-6-methoxy-1,4-benzoquinone + S-Adenosyl-L-methionine <=> 2-Octaprenyl-3-methyl-6-methoxy-1,4-benzoquinone + S-Adenosyl-L-homocysteine (R04990). Catalysed by demethylmenaquinone methyltransferase / 2-methoxy-6-polyprenyl-1,4-benzoquinol methylase: GXP70_11705.
3-Hydroxyethylbacteriochlorophyllide a <=> Bacteriochlorophyllide a. 3-Hydroxyethylbacteriochlorophyllide a + NAD+ <=> Bacteriochlorophyllide a + NADH + H+ (R09055, EC 1.1.1.396). Catalysed by bacteriochlorophyllide a dehydrogenase: GXP70_07785.
UDP-glucose <=> D-Glucose 1-phosphate. UTP + D-Glucose 1-phosphate <=> Diphosphate + UDP-glucose (R00289, EC 2.7.7.9). Catalysed by UTP--glucose-1-phosphate uridylyltransferase: galU (GXP70_04190), galU (GXP70_04305), galU (GXP70_08070), galU (GXP70_19275), galU (GXP70_25975).
D-Fructose <=> D-Fructose 6-phosphate. ATP + D-Fructose <=> ADP + D-Fructose 6-phosphate (R00760, EC 2.7.1.4). Catalysed by fructokinase: GXP70_03045.
Sucrose <=> D-Fructose. Sucrose + H2O <=> D-Fructose + D-Glucose (R00801, EC 3.2.1.20, 3.2.1.26). Catalysed by alpha-glucosidase: GXP70_15850; beta-fructofuranosidase: GXP70_24500, GXP70_28930.
(S)-3-Methyl-2-oxopentanoic acid + Enzyme N6-(lipoyl)lysine <=> [Dihydrolipoyllysine-residue (2-methylpropanoyl)transferase] S-(2-methylbutanoyl)dihydrolipoyllysine + CO2 (R04225, EC 1.2.4.4). Catalysed by 2-oxoisovalerate dehydrogenase E1 component subunit alpha: GXP70_11305; 2-oxoisovalerate dehydrogenase E1 component subunit beta: GXP70_11310.
Enzyme N6-(dihydrolipoyl)lysine + NAD+ <=> Enzyme N6-(lipoyl)lysine + NADH + H+ (R07618, EC 1.8.1.4). Catalysed by dihydrolipoyl dehydrogenase: lpdA.

[Other genes on the map]
GXP70_28985: nitric oxide synthase oxygenase [K00491; EC 1.14.14.47]
plsX (GXP70_12135): phosphate acyltransferase PlsX [K03621; EC 2.3.1.274]

This pathway is Biosynthesis of secondary metabolites - Paenibacillus lycopersici.
KEGG pathway plyc01110

[Modules complete in this genome]
Lysine biosynthesis, DAP aminotransferase pathway, aspartate => lysine (M00527)
Valine/isoleucine biosynthesis, pyruvate => valine / 2-oxobutanoate => isoleucine (M00019)
Cysteine biosynthesis, serine => cysteine (M00021)
Shikimate pathway, phosphoenolpyruvate + erythrose-4P => chorismate (M00022)
Riboflavin biosynthesis, plants and bacteria, GTP => riboflavin/FMN/FAD (M00125)
C10-C20 isoprenoid biosynthesis, bacteria (M00364)
Histidine biosynthesis, PRPP => histidine (M00026)
Pantothenate biosynthesis, valine/L-aspartate => pantothenate (M00119)
Threonine biosynthesis, aspartate => homoserine => threonine (M00018)
C5 isoprenoid biosynthesis, non-mevalonate pathway (M00096)
Leucine biosynthesis, 2-oxoisovalerate => 2-oxoisocaproate (M00432)
dTDP-L-Rha biosynthesis, Glc-1P => dTDP-L-Rha (M00793)
